One subsystem of ecModel (Yeast-Species-GEMs, ec_yHMPu5000034710_Kluyveromyces_dobzhanskii_GEM), a genome-scale metabolic model of an organism that the file does not name: 15 reactions and 10 genes.

1. sulfate adenylyltransferase (No1)
   ATP + H+ + sulphate + 0.00018643 prot_A0A0A8L6D4 => 5'-adenylyl sulfate + diphosphate  (cytoplasm)
   Genes: A0A0A8L6D4_9SACH

2. thioredoxin reductase (NADPH) (arm)
   H+ + NADPH + TRX1 disulphide => pmet_r_1038  (cytoplasm)
   Genes: (A0A0A8LA09_9SACH and A0A0A8L9B0_9SACH) or A0A0A8LA09_9SACH

3. thioredoxin reductase (NADPH) (No1)
   8.3417e-06 prot_A0A0A8L9B0 + pmet_r_1038 + 8.3417e-06 prot_A0A0A8LA09 => NADP(+) + TRX1  (cytoplasm)
   Genes: A0A0A8LA09_9SACH and A0A0A8L9B0_9SACH

4. thioredoxin reductase (NADPH) (No2)
   pmet_r_1038 + 8.3417e-06 prot_A0A0A8LA09 => NADP(+) + TRX1  (cytoplasm)
   Genes: A0A0A8LA09_9SACH

5. thioredoxin reductase (NADPH) (arm)
   H+ + NADPH + TRX1 disulphide => pmet_r_1039  (mitochondrion)
   Genes: (A0A0A8L9R8_9SACH and A0A0A8LA09_9SACH) or (A0A0A8L9R8_9SACH and A0A0A8L7Z4_9SACH)

6. thioredoxin reductase (NADPH) (No1)
   8.3417e-06 prot_A0A0A8LA09 [cytoplasm] + pmet_r_1039 [mitochondrion] + 8.3417e-06 prot_A0A0A8L9R8 [cytoplasm] => NADP(+) [mitochondrion] + TRX1 [mitochondrion]
   Genes: A0A0A8L9R8_9SACH and A0A0A8LA09_9SACH

7. thioredoxin reductase (NADPH) (No2)
   3.0864e-07 prot_A0A0A8L7Z4 [cytoplasm] + pmet_r_1039 [mitochondrion] + 3.0864e-07 prot_A0A0A8L9R8 [cytoplasm] => NADP(+) [mitochondrion] + TRX1 [mitochondrion]
   Genes: A0A0A8L9R8_9SACH and A0A0A8L7Z4_9SACH

8. 5-methyltetrahydropteroyltriglutamate-homocysteine S-methyltransferase, EC 2.1.1.14
   5-methyltetrahydropteroyltri-L-glutamic acid + L-homocysteine => L-methionine + tetrahydropteroyltri-L-glutamic acid  (cytoplasm)
   Genes: A0A0A8L7G5_9SACH

9. methionyl-tRNA synthetase, EC 6.1.1.10
   ATP + L-methionine + tRNA(Met) => AMP + diphosphate + Met-tRNA(Met)  (cytoplasm)
   Genes: A0A0A8L156_9SACH

10. cystathionine b-lyase, EC 4.4.1.8
   H2O + L-cystathionine => ammonium + L-homocysteine + pyruvate  (cytoplasm)
   Genes: A0A0A8L373_9SACH

11. methionine synthase, EC 2.1.1.14
   5-methyltetrahydrofolate + L-homocysteine => H+ + L-methionine + THF  (cytoplasm)
   Genes: A0A0A8L7G5_9SACH

12. cystathionine g-lyase, EC 4.4.1.1
   H2O + L-cystathionine => 2-oxobutanoate + ammonium + L-cysteine  (cytoplasm)
   Genes: A0A0A8LBZ7_9SACH

13. cystathionine gamma-synthase, EC 2.5.1.48
   L-cysteine + O-acetyl-L-homoserine => acetate + H+ + L-cystathionine  (cytoplasm)
   Genes: A0A0A8L265_9SACH

14. O-succinylhomoserine lyase (L-cysteine) (reversible), EC 4.4.1.1
   H+ + L-cystathionine + succinate => L-cysteine + O-succinyl-L-homoserine  (cytoplasm)
   Genes: A0A0A8L265_9SACH or A0A0A8LBZ7_9SACH

15. O-succinylhomoserine lyase (L-cysteine), EC 4.4.1.1
   L-cysteine + O-succinyl-L-homoserine => H+ + L-cystathionine + succinate  (cytoplasm)
   Genes: A0A0A8L265_9SACH or A0A0A8LBZ7_9SACH

Subsystem: Selenocompound metabolism